# Microbial metabolism in diverse environments - Sediminibacterium planctonicum
KEGG pathway sedt01120
Organism: Sediminibacterium planctonicum (Prokaryotes > Bacteria > Bacteroidota > Sediminibacterium)
Projected from a reference pathway through KEGG orthologs, so not all of it need apply to this organism.
Class: Pathway map

## Pentose phosphate pathway, non-oxidative phase, fructose-6P => ribose-5P (module M00007, complete in this genome)
1. D-Fructose 6-phosphate + D-Glyceraldehyde 3-phosphate <=> D-Erythrose 4-phosphate + D-Xylulose 5-phosphate (R01067, EC 2.2.1.1). Catalysed by transketolase: tktA (TEGAF0_14300), tktC (TEGAF0_21680).
2. D-Erythrose 4-phosphate + D-Fructose 6-phosphate <=> Sedoheptulose 7-phosphate + D-Glyceraldehyde 3-phosphate. Sedoheptulose 7-phosphate + D-Glyceraldehyde 3-phosphate <=> D-Erythrose 4-phosphate + D-Fructose 6-phosphate (R08575, EC 2.2.1.2). Catalysed by transaldolase: tal (TEGAF0_02460).
3. Sedoheptulose 7-phosphate + D-Glyceraldehyde 3-phosphate <=> D-Ribose 5-phosphate + D-Xylulose 5-phosphate (R01641, EC 2.2.1.1). Catalysed by transketolase: tktA, tktC.
4. D-Xylulose 5-phosphate <=> D-Ribulose 5-phosphate. D-Ribulose 5-phosphate <=> D-Xylulose 5-phosphate (R01529, EC 5.1.3.1). Catalysed by ribulose-phosphate 3-epimerase: TEGAF0_07760.
5. D-Ribulose 5-phosphate <=> D-Ribose 5-phosphate. D-Ribose 5-phosphate <=> D-Ribulose 5-phosphate (R01056, EC 5.3.1.6). Catalysed by ribose 5-phosphate isomerase B: rpiB (TEGAF0_17720).

## Reductive pentose phosphate cycle (Calvin cycle) (module M00165, partly present)
1. CO2 + D-Ribulose 1,5-bisphosphate <=> 3-Phospho-D-glycerate. Reaction R00024. No gene is listed for this step.
2. 3-Phospho-D-glycerate <=> 3-Phospho-D-glyceroyl phosphate. ATP + 3-Phospho-D-glycerate <=> ADP + 3-Phospho-D-glyceroyl phosphate (R01512, EC 2.7.2.3). Catalysed by phosphoglycerate kinase: pgk (TEGAF0_12090).
3. 3-Phospho-D-glyceroyl phosphate <=> D-Glyceraldehyde 3-phosphate. D-Glyceraldehyde 3-phosphate + Orthophosphate + NAD+ <=> 3-Phospho-D-glyceroyl phosphate + NADH + H+ (R01061, EC 1.2.1.12). Catalysed by glyceraldehyde 3-phosphate dehydrogenase (phosphorylating): TEGAF0_12100.
4. D-Glyceraldehyde 3-phosphate <=> Glycerone phosphate (R01015, EC 5.3.1.1). Catalysed by triosephosphate isomerase (TIM): tpiA (TEGAF0_04700).
5. D-Glyceraldehyde 3-phosphate + Glycerone phosphate <=> D-Fructose 1,6-bisphosphate. D-Fructose 1,6-bisphosphate <=> Glycerone phosphate + D-Glyceraldehyde 3-phosphate (R01068, EC 4.1.2.13). Catalysed by fructose-bisphosphate aldolase, class II: fba (TEGAF0_06420).
6. D-Fructose 1,6-bisphosphate <=> D-Fructose 6-phosphate. D-Fructose 1,6-bisphosphate + H2O <=> D-Fructose 6-phosphate + Orthophosphate (R00762, EC 3.1.3.11). Catalysed by fructose-1,6-bisphosphatase I: fbp (TEGAF0_02900).
7. D-Fructose 6-phosphate + D-Glyceraldehyde 3-phosphate <=> D-Erythrose 4-phosphate + D-Xylulose 5-phosphate. Reaction R01067 (tktA, tktC), as in step 1 of module M00007.
8. D-Erythrose 4-phosphate + Glycerone phosphate <=> Sedoheptulose 1,7-bisphosphate. Sedoheptulose 1,7-bisphosphate <=> Glycerone phosphate + D-Erythrose 4-phosphate (R01829, EC 4.1.2.13). Catalysed by fructose-bisphosphate aldolase, class II: fba.
9. From the product of step 7: D-Erythrose 4-phosphate + D-Fructose 6-phosphate <=> Sedoheptulose 7-phosphate + D-Glyceraldehyde 3-phosphate. Reaction R08575 (tal), as in step 2 of module M00007.
10. From the product of step 8: Sedoheptulose 1,7-bisphosphate <=> Sedoheptulose 7-phosphate. Reaction R01845. No gene is listed for this step.
11. Sedoheptulose 7-phosphate + D-Glyceraldehyde 3-phosphate <=> D-Ribose 5-phosphate + D-Xylulose 5-phosphate. Reaction R01641 (tktA, tktC), as in step 3 of module M00007.
12. D-Ribose 5-phosphate <=> D-Ribulose 5-phosphate. Reaction R01056 (rpiB), as in step 5 of module M00007.
13. From the product of step 11: D-Xylulose 5-phosphate <=> D-Ribulose 5-phosphate. Reaction R01529 (TEGAF0_07760), as in step 4 of module M00007.
14. D-Ribulose 5-phosphate <=> D-Ribulose 1,5-bisphosphate. Reaction R01523. No gene is listed for this step.

## Reductive citrate cycle (Arnon-Buchanan cycle) (module M00173, partly present)
1. Acetyl-CoA <=> Pyruvate. 2 Reduced ferredoxin + Acetyl-CoA + CO2 + 2 H+ <=> 2 Oxidized ferredoxin + Pyruvate + CoA (R01196, EC 1.2.7.11). Catalysed by 2-oxoglutarate/2-oxoacid ferredoxin oxidoreductase subunit alpha: TEGAF0_15710; 2-oxoglutarate/2-oxoacid ferredoxin oxidoreductase subunit beta: TEGAF0_22020.
2. Pyruvate <=> Phosphoenolpyruvate. Reaction R00199 or R00206. No gene is listed for this step.
3. Phosphoenolpyruvate <=> Oxaloacetate. Reaction R00345. No gene is listed for this step.
4. Oxaloacetate <=> (S)-Malate. (S)-Malate + NAD+ <=> Oxaloacetate + NADH + H+ (R00342, EC 1.1.1.37). Catalysed by malate dehydrogenase: mdh (TEGAF0_12410).
5. (S)-Malate <=> Fumarate. (S)-Malate <=> Fumarate + H2O (R01082, EC 4.2.1.2). Catalysed by fumarate hydratase, class II: fumC (TEGAF0_24780).
6. Fumarate <=> Succinate. Quinone + Succinate <=> Hydroquinone + Fumarate (R02164, EC 1.3.5.1). Catalysed by succinate dehydrogenase flavoprotein subunit: sdhA (TEGAF0_02800); succinate dehydrogenase iron-sulfur subunit: sdhB (TEGAF0_02790).
7. Succinate <=> Succinyl-CoA. ATP + Succinate + CoA <=> ADP + Orthophosphate + Succinyl-CoA (R00405, EC 6.2.1.5). Catalysed by succinyl-CoA synthetase alpha subunit: sucD (TEGAF0_00290); succinyl-CoA synthetase beta subunit: sucC (TEGAF0_10020).
8. Succinyl-CoA <=> 2-Oxoglutarate. 2 Reduced ferredoxin + Succinyl-CoA + CO2 + 2 H+ <=> 2 Oxidized ferredoxin + 2-Oxoglutarate + CoA (R01197, EC 1.2.7.11, 1.2.7.3). Catalysed by 2-oxoglutarate/2-oxoacid ferredoxin oxidoreductase subunit alpha: TEGAF0_15710; 2-oxoglutarate/2-oxoacid ferredoxin oxidoreductase subunit beta: TEGAF0_22020.
9. 2-Oxoglutarate <=> Isocitrate. Isocitrate + NADP+ <=> 2-Oxoglutarate + CO2 + NADPH + H+ (R00267, EC 1.1.1.42). Catalysed by isocitrate dehydrogenase: leuB_1 (TEGAF0_05560), icd_1 (TEGAF0_05980), icd_2 (TEGAF0_15400).
10. Isocitrate <=> cis-Aconitate. Isocitrate <=> cis-Aconitate + H2O (R01900, EC 4.2.1.3). Catalysed by aconitate hydratase: acnA (TEGAF0_05810).
11. cis-Aconitate <=> Citrate. Citrate <=> cis-Aconitate + H2O (R01325, EC 4.2.1.3). Catalysed by aconitate hydratase: acnA.
12. Citrate <=> (3S)-Citryl-CoA. Reaction R01322. No gene is listed for this step.
13. (3S)-Citryl-CoA <=> Oxaloacetate + Acetyl-CoA. Reaction R00354. No gene is listed for this step.

## Pentose phosphate pathway (Pentose phosphate cycle) (module M00004, partly present)
1. beta-D-Glucose 6-phosphate <=> D-Glucono-1,5-lactone 6-phosphate. Reaction R02736 or R10907. No gene is listed for this step.
2. D-Glucono-1,5-lactone 6-phosphate <=> 6-Phospho-D-gluconate. D-Glucono-1,5-lactone 6-phosphate + H2O <=> 6-Phospho-D-gluconate (R02035, EC 3.1.1.31). Catalysed by 6-phosphogluconolactonase: TEGAF0_21240.
3. 6-Phospho-D-gluconate <=> D-Ribulose 5-phosphate. Reaction R01528 or R10221. No gene is listed for this step.
4. D-Ribulose 5-phosphate <=> D-Xylulose 5-phosphate. Reaction R01529 (TEGAF0_07760), as in step 4 of module M00007.
5. From the product of step 3: D-Ribulose 5-phosphate <=> D-Ribose 5-phosphate. Reaction R01056 (rpiB), as in step 5 of module M00007.
6. D-Ribose 5-phosphate + D-Xylulose 5-phosphate <=> Sedoheptulose 7-phosphate + D-Glyceraldehyde 3-phosphate. Reaction R01641 (tktA, tktC), as in step 3 of module M00007.
7. Sedoheptulose 7-phosphate + D-Glyceraldehyde 3-phosphate <=> D-Erythrose 4-phosphate + D-Fructose 6-phosphate. Reaction R08575 (tal), as in step 2 of module M00007.
8. D-Erythrose 4-phosphate + D-Xylulose 5-phosphate <=> D-Fructose 6-phosphate + D-Glyceraldehyde 3-phosphate. Reaction R01067 (tktA, tktC), as in step 1 of module M00007.
9. D-Fructose 6-phosphate <=> alpha-D-Glucose 6-phosphate. alpha-D-Glucose 6-phosphate <=> D-Fructose 6-phosphate (R13199, EC 5.3.1.9). Catalysed by glucose-6-phosphate isomerase: pgi (TEGAF0_05030).
10. alpha-D-Glucose 6-phosphate <=> beta-D-Glucose 6-phosphate (R02739, EC 5.3.1.9). Catalysed by glucose-6-phosphate isomerase: pgi.

## Phenylacetate degradation, phenylaxetate => acetyl-CoA/succinyl-CoA (module M00878, partly present)
1. Phenylacetic acid <=> Phenylacetyl-CoA. Reaction R02539. No gene is listed for this step.
2. Phenylacetyl-CoA <=> 2-(1,2-Epoxy-1,2-dihydrophenyl)acetyl-CoA. Phenylacetyl-CoA + Oxygen + NADPH + H+ <=> 2-(1,2-Epoxy-1,2-dihydrophenyl)acetyl-CoA + H2O + NADP+ (R09838, EC 1.14.13.149). Catalysed by ring-1,2-phenylacetyl-CoA epoxidase subunit PaaA: paaA (TEGAF0_22220); ring-1,2-phenylacetyl-CoA epoxidase subunit PaaB: TEGAF0_22210; ring-1,2-phenylacetyl-CoA epoxidase subunit PaaC: paaC (TEGAF0_22200); ring-1,2-phenylacetyl-CoA epoxidase subunit PaaD: paaD (TEGAF0_22190); ring-1,2-phenylacetyl-CoA epoxidase subunit PaaE: paaK (TEGAF0_22230).
3. 2-(1,2-Epoxy-1,2-dihydrophenyl)acetyl-CoA <=> 2-Oxepin-2(3H)-ylideneacetyl-CoA (R09837, EC 5.3.3.18). Catalysed by 2-(1,2-epoxy-1,2-dihydrophenyl)acetyl-CoA isomerase: TEGAF0_22180.
4. 2-Oxepin-2(3H)-ylideneacetyl-CoA <=> 3-Oxo-5,6-dehydrosuberyl-CoA semialdehyde. 2-Oxepin-2(3H)-ylideneacetyl-CoA + H2O <=> 3-Oxo-5,6-dehydrosuberyl-CoA semialdehyde (R09836, EC 3.3.2.12). Catalysed by oxepin-CoA hydrolase / 3-oxo-5,6-dehydrosuberyl-CoA semialdehyde dehydrogenase: TEGAF0_18730.
5. 3-Oxo-5,6-dehydrosuberyl-CoA semialdehyde <=> 3-Oxo-5,6-dehydrosuberyl-CoA. 3-Oxo-5,6-dehydrosuberyl-CoA semialdehyde + NADP+ + H2O <=> 3-Oxo-5,6-dehydrosuberyl-CoA + NADPH + H+ (R09820, EC 1.2.1.91). Catalysed by oxepin-CoA hydrolase / 3-oxo-5,6-dehydrosuberyl-CoA semialdehyde dehydrogenase: TEGAF0_18730.
6. 3-Oxo-5,6-dehydrosuberyl-CoA <=> 5-Carboxy-2-pentenoyl-CoA. 3-Oxo-5,6-dehydrosuberyl-CoA + CoA <=> 5-Carboxy-2-pentenoyl-CoA + Acetyl-CoA (R09839, EC 2.3.1.223). Catalysed by 2-(1,2-epoxy-1,2-dihydrophenyl)acetyl-CoA isomerase: TEGAF0_22180.
7. 5-Carboxy-2-pentenoyl-CoA <=> (3S)-3-Hydroxyadipyl-CoA. Reaction R06942. No gene is listed for this step.
8. (3S)-3-Hydroxyadipyl-CoA <=> 3-Oxoadipyl-CoA. (3S)-3-Hydroxyadipyl-CoA + NAD+ <=> 3-Oxoadipyl-CoA + NADH + H+ (R06941, EC 1.1.1.157). Catalysed by 3-hydroxybutyryl-CoA dehydrogenase: TEGAF0_11640, TEGAF0_21870.
9. 3-Oxoadipyl-CoA <=> Succinyl-CoA. Succinyl-CoA + Acetyl-CoA <=> CoA + 3-Oxoadipyl-CoA (R00829, EC 2.3.1.16). Catalysed by acetyl-CoA acyltransferase: TEGAF0_15450.

## Further reactions
- Acetyl-CoA <=> Malonyl-CoA. ATP + Acetyl-CoA + HCO3- <=> ADP + Orthophosphate + Malonyl-CoA (R00742, EC 6.4.1.2). Catalysed by acetyl-CoA carboxylase, biotin carboxylase subunit: accC (TEGAF0_00490); acetyl-CoA carboxylase carboxyl transferase subunit alpha: accA (TEGAF0_10340); acetyl-CoA carboxylase carboxyl transferase subunit beta: accD (TEGAF0_06430); acetyl-CoA carboxylase biotin carboxyl carrier protein: accB (TEGAF0_00480).
- (S)-Methylmalonyl-CoA <=> (R)-Methylmalonyl-CoA. (R)-Methylmalonyl-CoA <=> (S)-Methylmalonyl-CoA (R02765, EC 5.1.99.1). Catalysed by methylmalonyl-CoA/ethylmalonyl-CoA epimerase: TEGAF0_24610.
- (R)-Methylmalonyl-CoA <=> Succinyl-CoA (R00833, EC 5.4.99.2). Catalysed by methylmalonyl-CoA mutase, N-terminal domain: TEGAF0_05720; methylmalonyl-CoA mutase, C-terminal domain: TEGAF0_24810.
- (S)-3-Hydroxybutanoyl-CoA <=> Acetoacetyl-CoA. (S)-3-Hydroxybutanoyl-CoA + NAD+ <=> Acetoacetyl-CoA + NADH + H+ (R01975, EC 1.1.1.35). Catalysed by 3-hydroxyacyl-CoA dehydrogenase: TEGAF0_26520.
- Acetoacetyl-CoA <=> Acetyl-CoA. 2 Acetyl-CoA <=> CoA + Acetoacetyl-CoA (R00238, EC 2.3.1.16, 2.3.1.9). Catalysed by acetyl-CoA C-acetyltransferase: TEGAF0_07360; acetyl-CoA acyltransferase: TEGAF0_15450.
- (2S)-Ethylmalonyl-CoA <=> (2R)-Ethylmalonyl-CoA (R09979, EC 5.1.99.1). Catalysed by methylmalonyl-CoA/ethylmalonyl-CoA epimerase: TEGAF0_24610.
- Oxaloacetate + Acetyl-CoA <=> Citrate. Citrate + CoA <=> Acetyl-CoA + H2O + Oxaloacetate (R00351, EC 2.3.3.1). Catalysed by citrate synthase: gltA (TEGAF0_01420).
- Isocitrate <=> Oxalosuccinate. Isocitrate + NADP+ <=> Oxalosuccinate + NADPH + H+ (R01899, EC 1.1.1.42). Catalysed by isocitrate dehydrogenase: leuB_1, icd_1, icd_2.
- Oxalosuccinate <=> 2-Oxoglutarate. Oxalosuccinate <=> 2-Oxoglutarate + CO2 (R00268, EC 1.1.1.42). Catalysed by isocitrate dehydrogenase: leuB_1, icd_1, icd_2.
- 2-Oxoglutarate <=> L-Glutamate. L-Glutamate + NADP+ + H2O <=> 2-Oxoglutarate + Ammonia + NADPH + H+ (R00248, EC 1.4.1.13, 1.4.1.3). Catalysed by glutamate dehydrogenase (NAD(P)+): TEGAF0_10960; glutamate synthase (NADPH) large chain: TEGAF0_09520; glutamate synthase (NADPH) small chain: gltD (TEGAF0_09530).
- Glutaryl-CoA <=> Crotonoyl-CoA. Glutaryl-CoA + Electron-transferring flavoprotein <=> Crotonoyl-CoA + Reduced electron-transferring flavoprotein + CO2 (R02488, EC 1.3.8.6). Catalysed by glutaryl-CoA dehydrogenase: gcdH (TEGAF0_06830).
- L-2-Aminoadipate 6-semialdehyde <=> L-2-Aminoadipate (R13037). Catalysed by L-aminoadipate-semialdehyde dehydrogenase: pcd (TEGAF0_01600).
- Glycine <=> L-Serine. 5,10-Methylenetetrahydrofolate + Glycine + H2O <=> Tetrahydrofolate + L-Serine (R00945, EC 2.1.2.1). Catalysed by glycine hydroxymethyltransferase: glyA (TEGAF0_13870).
- 2-Phospho-D-glycerate <=> Phosphoenolpyruvate. 2-Phospho-D-glycerate <=> Phosphoenolpyruvate + H2O (R00658, EC 4.2.1.11). Catalysed by enolase 1/2/3: eno2 (TEGAF0_15630).
- Coenzyme M 7-mercaptoheptanoylthreonine-phosphate heterodisulfide <=> Coenzyme B + Coenzyme M. Coenzyme M 7-mercaptoheptanoylthreonine-phosphate heterodisulfide + Dihydromethanophenazine <=> Coenzyme B + Coenzyme M + Methanophenazine (R04540, EC 1.8.98.1). Catalysed by heterodisulfide reductase subunit D: TEGAF0_07040.
- Acetate <=> Acetyl-CoA. ATP + Acetate + CoA <=> AMP + Diphosphate + Acetyl-CoA (R00235, EC 6.2.1.1). Catalysed by acetyl-CoA synthetase: acsA (TEGAF0_19420).
- 10-Formyltetrahydrofolate <=> 5,10-Methenyltetrahydrofolate. 5,10-Methenyltetrahydrofolate + H2O <=> 10-Formyltetrahydrofolate + H+ (R01655, EC 3.5.4.9). Catalysed by methylenetetrahydrofolate dehydrogenase (NADP+) / methenyltetrahydrofolate cyclohydrolase: folD (TEGAF0_13710).
- 5,10-Methenyltetrahydrofolate <=> 5,10-Methylenetetrahydrofolate. 5,10-Methylenetetrahydrofolate + NADP+ <=> 5,10-Methenyltetrahydrofolate + NADPH (R01220, EC 1.5.1.5). Catalysed by methylenetetrahydrofolate dehydrogenase (NADP+) / methenyltetrahydrofolate cyclohydrolase: folD.
- 5,10-Methylenetetrahydrofolate <=> 5-Methyltetrahydrofolate. 5-Methyltetrahydrofolate + NAD+ <=> 5,10-Methylenetetrahydrofolate + NADH + H+ (R07168, EC 1.5.1.54). Catalysed by methylenetetrahydrofolate reductase (NADH): TEGAF0_18890.
- Phosphoenolpyruvate <=> (2R)-O-Phospho-3-sulfolactate. (2R)-O-Phospho-3-sulfolactate <=> Sulfite + Phosphoenolpyruvate (R07476, EC 4.4.1.19). Catalysed by phosphosulfolactate synthase: TEGAF0_00680.
- (2R)-3-Sulfolactate <=> 3-Sulfopyruvate. (2R)-3-Sulfolactate + NAD+ <=> 3-Sulfopyruvate + NADH + H+ (R07136, EC 1.1.1.37). Catalysed by malate dehydrogenase: mdh.
- L-Aspartate <=> 4-Phospho-L-aspartate. ATP + L-Aspartate <=> ADP + 4-Phospho-L-aspartate (R00480, EC 2.7.2.4). Catalysed by aspartate kinase: lysC (TEGAF0_02890), TEGAF0_11040; bifunctional aspartokinase / homoserine dehydrogenase 1: TEGAF0_17140.
- 4-Phospho-L-aspartate <=> L-Aspartate 4-semialdehyde. L-Aspartate 4-semialdehyde + Orthophosphate + NADP+ <=> 4-Phospho-L-aspartate + NADPH + H+ (R02291, EC 1.2.1.11). Catalysed by aspartate-semialdehyde dehydrogenase: asd (TEGAF0_22260).
- D-Fructose 6-phosphate <=> D-Fructose 1,6-bisphosphate. ATP + D-Fructose 6-phosphate <=> ADP + D-Fructose 1,6-bisphosphate (R00756, EC 2.7.1.11). Catalysed by 6-phosphofructokinase 1: pfkA (TEGAF0_04500); 6-phosphofructokinase 2: TEGAF0_22850.
- Oxaloacetate <=> Phosphoenolpyruvate. ATP + Oxaloacetate <=> ADP + Phosphoenolpyruvate + CO2 (R00341, EC 4.1.1.49). Catalysed by phosphoenolpyruvate carboxykinase (ATP): pckA (TEGAF0_01270).
- (S)-Malate <=> Pyruvate + CO2. (S)-Malate + NADP+ <=> Pyruvate + CO2 + NADPH + H+ (R00216, EC 1.1.1.40). Catalysed by malate dehydrogenase (oxaloacetate-decarboxylating)(NADP+): maeB (TEGAF0_12290).
- (Z)-But-2-ene-1,2,3-tricarboxylate <=> (2S,3R)-3-Hydroxybutane-1,2,3-tricarboxylate. (2S,3R)-3-Hydroxybutane-1,2,3-tricarboxylate <=> (Z)-But-2-ene-1,2,3-tricarboxylate + H2O (R04425, EC 4.2.1.99). Catalysed by aconitate hydratase A / 2-methylisocitrate dehydratase: acnA.
- Nitrous oxide <=> Nitrogen. Nitrogen + 2 Ferricytochrome c + H2O <=> Nitrous oxide + 2 Ferrocytochrome c + 2 H+ (R02804, EC 1.7.2.4). Catalysed by nitrous-oxide reductase: nosZ (TEGAF0_03800).
- Acetaldehyde <=> Acetate. Acetaldehyde + NAD+ + H2O <=> Acetate + NADH + H+ (R00710, EC 1.2.1.3). Catalysed by aldehyde dehydrogenase (NAD+): TEGAF0_18030.
- Pyruvate <=> Phosphoenolpyruvate. ATP + Pyruvate <=> ADP + Phosphoenolpyruvate (R00200, EC 2.7.1.40). Catalysed by pyruvate kinase: pykA (TEGAF0_04490).
- Pyruvate <=> Acetyl-CoA. Pyruvate + CoA + NAD+ <=> Acetyl-CoA + CO2 + NADH + H+ (R00209, EC 1.2.1.104). Catalysed by pyruvate dehydrogenase E1 component subunit alpha: pdhA (TEGAF0_04650); pyruvate dehydrogenase E1 component subunit beta: pdhB (TEGAF0_10150); dihydrolipoyl dehydrogenase: lpdA2 (TEGAF0_09010); pyruvate dehydrogenase E2 component (dihydrolipoyllysine-residue acetyltransferase): pdhC (TEGAF0_15390).
- (S)-3-Hydroxybutanoyl-CoA <=> Acetoacetyl-CoA. (S)-3-Hydroxybutanoyl-CoA + NADP+ <=> Acetoacetyl-CoA + NADPH + H+ (R01976, EC 1.1.1.157). Catalysed by 3-hydroxybutyryl-CoA dehydrogenase: TEGAF0_11640, TEGAF0_21870.
- L-Glutamate <=> L-Glutamine. 2 L-Glutamate + NADP+ <=> L-Glutamine + 2-Oxoglutarate + NADPH + H+ (R00114, EC 1.4.1.13). Catalysed by glutamate synthase (NADPH) large chain: TEGAF0_09520; glutamate synthase (NADPH) small chain: gltD.
- L-Glutamate <=> 2-Oxoglutarate. L-Glutamate + NAD+ + H2O <=> 2-Oxoglutarate + Ammonia + NADH + H+ (R00243, EC 1.4.1.3). Catalysed by glutamate dehydrogenase (NAD(P)+): TEGAF0_10960.
- 2-Oxoglutarate <=> Succinyl-CoA. 2-Oxoglutarate + CoA + NAD+ <=> Succinyl-CoA + CO2 + NADH + H+ (R08549, EC 1.2.1.105). Catalysed by 2-oxoglutarate dehydrogenase E1 component: sucA (TEGAF0_11110); dihydrolipoyl dehydrogenase: lpdA2; 2-oxoglutarate dehydrogenase E2 component (dihydrolipoamide succinyltransferase): TEGAF0_11100.
- L-Glutamate <=> L-Glutamyl-tRNA(Glu). tRNA(Glu) + L-Glutamate + ATP <=> L-Glutamyl-tRNA(Glu) + Diphosphate + AMP (R05578, EC 6.1.1.17). Catalysed by glutamyl-tRNA synthetase: gltX (TEGAF0_24820).
- (S)-4-Amino-5-oxopentanoate <=> 5-Aminolevulinate. 5-Aminolevulinate <=> (S)-4-Amino-5-oxopentanoate (R02272, EC 5.4.3.8). Catalysed by glutamate-1-semialdehyde 2,1-aminomutase: hemL (TEGAF0_26030).
- 5-Aminolevulinate <=> Porphobilinogen. 2 5-Aminolevulinate <=> Porphobilinogen + 2 H2O (R00036, EC 4.2.1.24). Catalysed by porphobilinogen synthase: hemB (TEGAF0_26020).
- Porphobilinogen <=> Hydroxymethylbilane. 4 Porphobilinogen + H2O <=> Hydroxymethylbilane + 4 Ammonia (R00084, EC 2.5.1.61). Catalysed by hydroxymethylbilane synthase: hemC (TEGAF0_25990).
- 3-Phospho-D-glycerate <=> 3-Phosphonooxypyruvate. 3-Phospho-D-glycerate + NAD+ <=> 3-Phosphonooxypyruvate + NADH + H+ (R01513, EC 1.1.1.95). Catalysed by D-3-phosphoglycerate dehydrogenase / 2-oxoglutarate reductase: serA (TEGAF0_05330).
- D-Ribose 5-phosphate <=> 5-Phospho-alpha-D-ribose 1-diphosphate. ATP + D-Ribose 5-phosphate <=> AMP + 5-Phospho-alpha-D-ribose 1-diphosphate (R01049, EC 2.7.6.1). Catalysed by ribose-phosphate pyrophosphokinase: prsA (TEGAF0_13640).
- L-Serine <=> 5,10-Methylenetetrahydromethanopterin. L-Serine + 5,6,7,8-Tetrahydromethanopterin <=> 5,10-Methylenetetrahydromethanopterin + Glycine + H2O (R09099, EC 2.1.2.1). Catalysed by glycine hydroxymethyltransferase: glyA.
- 2-Phospho-D-glycerate <=> 3-Phospho-D-glycerate (R01518, EC 5.4.2.12). Catalysed by 2,3-bisphosphoglycerate-independent phosphoglycerate mutase: gpmI (TEGAF0_15320).
- alpha-D-Glucose 6-phosphate <=> beta-D-Fructose 6-phosphate (R02740, EC 5.3.1.9). Catalysed by glucose-6-phosphate isomerase: pgi.
- Homogentisate <=> 4-Maleylacetoacetate. Homogentisate + Oxygen <=> 4-Maleylacetoacetate (R02519, EC 1.13.11.5). Catalysed by homogentisate 1,2-dioxygenase: hmgA (TEGAF0_07730).
- 4-Hydroxybenzoate <=> Phenol. 4-Hydroxybenzoate <=> Phenol + CO2 (R01238, EC 4.1.1.61). Catalysed by flavin prenyltransferase: TEGAF0_06030.
- L-Aspartate 4-semialdehyde <=> (2S,4S)-4-Hydroxy-2,3,4,5-tetrahydrodipicolinate. L-Aspartate 4-semialdehyde + Pyruvate <=> (2S,4S)-4-Hydroxy-2,3,4,5-tetrahydrodipicolinate + H2O (R10147, EC 4.3.3.7). Catalysed by 4-hydroxy-tetrahydrodipicolinate synthase: dapA (TEGAF0_10350).
- 3-Hydroxypimeloyl-CoA <=> 3-Oxopimeloyl-CoA. 3-Hydroxypimeloyl-CoA + NAD+ <=> 3-Oxopimeloyl-CoA + NADH + H+ (R05305, EC 1.1.1.35). Catalysed by 3-hydroxyacyl-CoA dehydrogenase: TEGAF0_26520.
- 3-Oxopimeloyl-CoA <=> Glutaryl-CoA. 3-Oxopimeloyl-CoA + CoA <=> Glutaryl-CoA + Acetyl-CoA (R05586, EC 2.3.1.16). Catalysed by acetyl-CoA acyltransferase: TEGAF0_15450.
- Ammonia <=> L-Glutamine. ATP + L-Glutamate + Ammonia <=> ADP + Orthophosphate + L-Glutamine (R00253, EC 6.3.1.2). Catalysed by glutamine synthetase: glnA (TEGAF0_00510).
- Acrylic acid <=> Acrylamide. Acrylic acid + Ammonia <=> Acrylamide + H2O (R05551, EC 3.5.1.4). Catalysed by amidase: TEGAF0_19380.
- 3'-Phosphoadenylyl sulfate <=> Adenylyl sulfate. 3'-Phosphoadenylyl sulfate + H2O <=> Adenylyl sulfate + Orthophosphate (R00508, EC 3.1.3.7). Catalysed by bifunctional oligoribonuclease and PAP phosphatase NrnA: fjo19 (TEGAF0_04830).
- O-Succinyl-L-homoserine + Hydrogen sulfide <=> L-Homocysteine + Succinate (R01288, EC 2.5.1.-). Catalysed by O-succinylhomoserine sulfhydrylase: metZ (TEGAF0_11320).
- Thiosulfate <=> Sulfite. Thiosulfate + Cyanide ion <=> Sulfite + Thiocyanate (R01931, EC 2.8.1.1). Catalysed by thiosulfate sulfurtransferase: TEGAF0_03400.
- UDP-glucose <=> UDP-glucuronate. UDP-glucose + H2O + 2 NAD+ <=> UDP-glucuronate + 2 NADH + 2 H+ (R00286, EC 1.1.1.22). Catalysed by UDPglucose 6-dehydrogenase: ugd (TEGAF0_10880).
- (R)-Lactate <=> Pyruvate. (R)-Lactate + NAD+ <=> Pyruvate + NADH + H+ (R00704, EC 1.1.1.28). Catalysed by D-lactate dehydrogenase: ldhA (TEGAF0_14360).
- Ethanol <=> Acetaldehyde. Ethanol + NADP+ <=> Acetaldehyde + NADPH + H+ (R00746, EC 1.1.1.2). Catalysed by alcohol dehydrogenase (NADP+): TEGAF0_03130.
- D-Fructose 1-phosphate <=> Glycerone phosphate. D-Fructose 1-phosphate <=> Glycerone phosphate + D-Glyceraldehyde (R02568, EC 4.1.2.13). Catalysed by fructose-bisphosphate aldolase, class II: fba.
- D-Glucose 1-phosphate <=> alpha-D-Glucose. D-Glucose 1-phosphate + H2O <=> alpha-D-Glucose + Orthophosphate (R00947, EC 3.1.3.10). Catalysed by glucose-1-phosphatase: ybbC (TEGAF0_21370).
- beta-D-Glucose <=> beta-D-Glucose 6-phosphate. ATP + beta-D-Glucose <=> ADP + beta-D-Glucose 6-phosphate (R01600, EC 2.7.1.2). Catalysed by glucokinase: TEGAF0_01910.
- alpha-D-Glucose <=> alpha-D-Glucose 6-phosphate. ATP + alpha-D-Glucose <=> ADP + alpha-D-Glucose 6-phosphate (R01786, EC 2.7.1.2). Catalysed by glucokinase: TEGAF0_01910.
- Pyridoxamine <=> Pyridoxal. Pyridoxamine + H2O + Oxygen <=> Pyridoxal + Ammonia + Hydrogen peroxide (R01710, EC 1.4.3.5). Catalysed by pyridoxamine 5'-phosphate oxidase: pdxH (TEGAF0_21660).
- Pyridoxine <=> Pyridoxal. Pyridoxine + Oxygen <=> Pyridoxal + Hydrogen peroxide (R01711, EC 1.4.3.5). Catalysed by pyridoxamine 5'-phosphate oxidase: pdxH.
- L-Homoserine <=> O-Phospho-L-homoserine. ATP + L-Homoserine <=> ADP + O-Phospho-L-homoserine (R01771, EC 2.7.1.39). Catalysed by homoserine kinase: thrB (TEGAF0_17130).
- O-Phospho-L-homoserine <=> L-Threonine. O-Phospho-L-homoserine + H2O <=> L-Threonine + Orthophosphate (R01466, EC 4.2.3.1). Catalysed by threonine synthase: thrC (TEGAF0_06400), TEGAF0_17120.
- L-Threonine <=> Glycine. L-Threonine <=> Glycine + Acetaldehyde (R00751, EC 4.1.2.48). Catalysed by threonine aldolase: ltaE (TEGAF0_05040).
- L-Homoserine <=> L-Aspartate 4-semialdehyde. L-Homoserine + NAD+ <=> L-Aspartate 4-semialdehyde + NADH + H+ (R01773, EC 1.1.1.3). Catalysed by bifunctional aspartokinase / homoserine dehydrogenase 1: TEGAF0_17140.
- L-Homoserine <=> L-Aspartate 4-semialdehyde. L-Homoserine + NADP+ <=> L-Aspartate 4-semialdehyde + NADPH + H+ (R01775, EC 1.1.1.3). Catalysed by bifunctional aspartokinase / homoserine dehydrogenase 1: TEGAF0_17140.
- L-Homoserine <=> O-Succinyl-L-homoserine. Succinyl-CoA + L-Homoserine <=> CoA + O-Succinyl-L-homoserine (R01777, EC 2.3.1.46). Catalysed by homoserine O-acetyltransferase/O-succinyltransferase: metX (TEGAF0_11310).
- LL-2,6-Diaminoheptanedioate <=> meso-2,6-Diaminoheptanedioate (R02735, EC 5.1.1.7). Catalysed by diaminopimelate epimerase: dapF (TEGAF0_03280).
- D-Allose 6-phosphate <=> D-Allulose 6-phosphate (R09030, EC 5.3.1.6). Catalysed by ribose 5-phosphate isomerase B: rpiB.
- 3-Hydroxy-3-(4-methylpent-3-en-1-yl)glutaryl-CoA <=> 7-Methyl-3-oxo-6-octenoyl-CoA. 3-Hydroxy-3-(4-methylpent-3-en-1-yl)glutaryl-CoA <=> 7-Methyl-3-oxo-6-octenoyl-CoA + Acetate (R08090, EC 4.1.3.4). Catalysed by hydroxymethylglutaryl-CoA lyase: mvaB (TEGAF0_01730).
- 7-Methyl-3-oxo-6-octenoyl-CoA <=> 5-Methylhex-4-enoyl-CoA + Acetyl-CoA. 7-Methyl-3-oxo-6-octenoyl-CoA + CoA <=> 5-Methylhex-4-enoyl-CoA + Acetyl-CoA (R08091, EC 2.3.1.16). Catalysed by acetyl-CoA acyltransferase: TEGAF0_15450.
- 5-Methyl-3-oxo-4-hexenoyl-CoA <=> 3-Methylcrotonyl-CoA. 5-Methyl-3-oxo-4-hexenoyl-CoA + CoA <=> 3-Methylcrotonyl-CoA + Acetyl-CoA (R08095, EC 2.3.1.16). Catalysed by acetyl-CoA acyltransferase: TEGAF0_15450.
- O-Phospho-L-serine <=> 3-Phosphonooxypyruvate. O-Phospho-L-serine + 2-Oxoglutarate <=> 3-Phosphonooxypyruvate + L-Glutamate (R04173, EC 2.6.1.52). Catalysed by phosphoserine aminotransferase: serC (TEGAF0_17300).
- 2,3,4,5-Tetrahydrodipicolinate <=> (2S,4S)-4-Hydroxy-2,3,4,5-tetrahydrodipicolinate. 2,3,4,5-Tetrahydrodipicolinate + NAD+ + H2O <=> (2S,4S)-4-Hydroxy-2,3,4,5-tetrahydrodipicolinate + NADH + H+ (R04198, EC 1.17.1.8). Catalysed by 4-hydroxy-tetrahydrodipicolinate reductase: dapB (TEGAF0_08950).
- 2,3,4,5-Tetrahydrodipicolinate <=> (2S,4S)-4-Hydroxy-2,3,4,5-tetrahydrodipicolinate. 2,3,4,5-Tetrahydrodipicolinate + NADP+ + H2O <=> (2S,4S)-4-Hydroxy-2,3,4,5-tetrahydrodipicolinate + NADPH + H+ (R04199, EC 1.17.1.8). Catalysed by 4-hydroxy-tetrahydrodipicolinate reductase: dapB.
- Protoanemonin <=> cis-Acetylacrylate. Protoanemonin + H2O <=> cis-Acetylacrylate (R05510, EC 3.1.1.45). Catalysed by carboxymethylenebutenolidase: TEGAF0_09340.
- 2,3,4,5-Tetrahydrodipicolinate <=> N-Succinyl-2-L-amino-6-oxoheptanedioate. Succinyl-CoA + 2,3,4,5-Tetrahydrodipicolinate + H2O <=> CoA + N-Succinyl-2-L-amino-6-oxoheptanedioate (R04365, EC 2.3.1.117). Catalysed by 2,3,4,5-tetrahydropyridine-2,6-dicarboxylate N-succinyltransferase: dapD (TEGAF0_09610).
- N-Succinyl-LL-2,6-diaminoheptanedioate <=> N-Succinyl-2-L-amino-6-oxoheptanedioate. N-Succinyl-LL-2,6-diaminoheptanedioate + 2-Oxoglutarate <=> N-Succinyl-2-L-amino-6-oxoheptanedioate + L-Glutamate (R04475, EC 2.6.1.17). Catalysed by acetylornithine/N-succinyldiaminopimelate aminotransferase: argD_1 (TEGAF0_16450).
- cis-4-Carboxymethylenebut-2-en-4-olide <=> 2-Maleylacetate. cis-4-Carboxymethylenebut-2-en-4-olide + H2O <=> 2-Maleylacetate (R03893, EC 3.1.1.45). Catalysed by carboxymethylenebutenolidase: TEGAF0_09340.
- Chloroacetaldehyde <=> Chloroacetic acid. Chloroacetaldehyde + NAD+ + H2O <=> Chloroacetic acid + NADH + H+ (R05286, EC 1.2.1.3). Catalysed by aldehyde dehydrogenase (NAD+): TEGAF0_18030.
- trans-3-Chloroallyl aldehyde <=> trans-3-Chloroacrylic acid. trans-3-Chloroallyl aldehyde + H2O <=> trans-3-Chloroacrylic acid + 2 H+ (R05237, EC 1.2.1.3). Catalysed by aldehyde dehydrogenase (NAD+): TEGAF0_18030.
- cis-3-Chloroallyl aldehyde <=> cis-3-Chloroacrylic acid. cis-3-Chloroallyl aldehyde + H2O <=> cis-3-Chloroacrylic acid + 2 H+ (R05238, EC 1.2.1.3). Catalysed by aldehyde dehydrogenase (NAD+): TEGAF0_18030.
- Hydroxylaminobenzene <=> 2-Aminophenol. 2-Aminophenol <=> Hydroxylaminobenzene (R05383, EC 5.4.4.1). Catalysed by (hydroxyamino)benzene mutase: hab (TEGAF0_12620).
- Benzoylacetyl-CoA <=> Benzoyl-CoA. Benzoylacetyl-CoA + CoA <=> Benzoyl-CoA + Acetyl-CoA (R05506, EC 2.3.1.16). Catalysed by acetyl-CoA acyltransferase: TEGAF0_15450.
- cis-2-Chloro-4-carboxymethylenebut-2-en-1,4-olide <=> 2-Chloromaleylacetate. cis-2-Chloro-4-carboxymethylenebut-2-en-1,4-olide + H2O <=> 2-Chloromaleylacetate (R05511, EC 3.1.1.45). Catalysed by carboxymethylenebutenolidase: TEGAF0_09340.
- trans-4-Carboxymethylenebut-2-en-4-olide <=> 2-Maleylacetate. trans-4-Carboxymethylenebut-2-en-4-olide + H2O <=> 2-Maleylacetate (R06838, EC 3.1.1.45). Catalysed by carboxymethylenebutenolidase: TEGAF0_09340.
- 2,5-Dichloro-carboxymethylenebut-2-en-4-olide <=> 2,5-Dichloro-4-oxohex-2-enedioate. 2,5-Dichloro-carboxymethylenebut-2-en-4-olide + H2O <=> 2,5-Dichloro-4-oxohex-2-enedioate (R06835, EC 3.1.1.45). Catalysed by carboxymethylenebutenolidase: TEGAF0_09340.
- 2-Phenylacetamide <=> Phenylacetic acid. 2-Phenylacetamide + H2O <=> Phenylacetic acid + Ammonia (R02540, EC 3.5.1.4). Catalysed by amidase: TEGAF0_19380.
- Benzamide <=> Benzoate. Benzamide + H2O <=> Benzoate + Ammonia (R05590, EC 3.5.1.4). Catalysed by amidase: TEGAF0_19380.
- Trinitrotoluene <=> 4-Hydroxylamino-2,6-dinitrotoluene. Trinitrotoluene + 2 NADPH + 2 H+ <=> 4-Hydroxylamino-2,6-dinitrotoluene + 2 NADP+ + H2O (R08014, EC 1.-.-.-). Catalysed by N-ethylmaleimide reductase: TEGAF0_21100.
- Trinitrotoluene <=> 4-Hydroxylamino-2,6-dinitrotoluene. Trinitrotoluene + 2 NADH + 2 H+ <=> 4-Hydroxylamino-2,6-dinitrotoluene + 2 NAD+ + H2O (R08017, EC 1.-.-.-). Catalysed by N-ethylmaleimide reductase: TEGAF0_21100.
- Trinitrotoluene <=> 2-Hydroxylamino-4,6-dinitrotoluene. Trinitrotoluene + 2 NADH + 2 H+ <=> 2-Hydroxylamino-4,6-dinitrotoluene + 2 NAD+ + H2O (R08042, EC 1.-.-.-). Catalysed by N-ethylmaleimide reductase: TEGAF0_21100.
- Links (R)-(+)-Citronellal and Citronellate. (R)-(+)-Citronellal + NAD+ + H2O <=> Citronellate + NADH + H+ (R08087, EC 1.2.1.-). Catalysed by citronellol/citronellal dehydrogenase: TEGAF0_20860.
- Links (S)-(-)-Citronellal and Citronellate. (S)-(-)-Citronellal + NAD+ + H2O <=> Citronellate + NADH + H+ (R08096, EC 1.2.1.-). Catalysed by citronellol/citronellal dehydrogenase: TEGAF0_20860.
- 5-Fluoromuconolactone <=> 2-Maleylacetate. 5-Fluoromuconolactone + H2O <=> 2-Maleylacetate + Hydrofluoric acid (R08120, EC 3.1.1.45). Catalysed by carboxymethylenebutenolidase: TEGAF0_09340.
- 4-Fluoromuconolactone <=> 2-Maleylacetate. 4-Fluoromuconolactone + H2O <=> 2-Maleylacetate + Hydrofluoric acid (R08121, EC 3.1.1.45). Catalysed by carboxymethylenebutenolidase: TEGAF0_09340.
- 2,3,5-Trichlorodienelactone <=> 2,3,5-Trichloromaleylacetate. 2,3,5-Trichlorodienelactone + H2O <=> 2,3,5-Trichloromaleylacetate (R09136, EC 3.1.1.45). Catalysed by carboxymethylenebutenolidase: TEGAF0_09340.
- 3-Chloro-2-methyldienelactone <=> 3-Chloro-2-methylmaleylacetate. 3-Chloro-2-methyldienelactone + H2O <=> 3-Chloro-2-methylmaleylacetate (R09220, EC 3.1.1.45). Catalysed by carboxymethylenebutenolidase: TEGAF0_09340.
- 2-Chloro-5-methyl-cis-dienelactone <=> 2-Chloro-5-methylmaleylacetate. 2-Chloro-5-methyl-cis-dienelactone + H2O <=> 2-Chloro-5-methylmaleylacetate (R09222, EC 3.1.1.45). Catalysed by carboxymethylenebutenolidase: TEGAF0_09340.
- Links beta-Citronellol and (R)-(+)-Citronellal. beta-Citronellol + NAD+ <=> (R)-(+)-Citronellal + NADH + H+ (R10125, EC 1.1.1.-). Catalysed by citronellol/citronellal dehydrogenase: TEGAF0_20860.
- Links (-)-Citronellol and (S)-(-)-Citronellal. (-)-Citronellol + NAD+ <=> (S)-(-)-Citronellal + NADH + H+ (R10126, EC 1.1.1.-). Catalysed by citronellol/citronellal dehydrogenase: TEGAF0_20860.
- 3,24-Dioxocholest-4-en-26-oyl-CoA <=> 3-Oxochol-4-en-24-oyl-CoA. 3,24-Dioxocholest-4-en-26-oyl-CoA + CoA <=> 3-Oxochol-4-en-24-oyl-CoA + Propanoyl-CoA (R13467, EC 2.3.1.16). Catalysed by acetyl-CoA acyltransferase: TEGAF0_15450.
- 3,22-Dioxochol-4-en-24-oyl-CoA <=> 3-Oxopregnene-20-carboxyl-CoA. 3,22-Dioxochol-4-en-24-oyl-CoA + CoA <=> 3-Oxopregnene-20-carboxyl-CoA + Acetyl-CoA (R13471, EC 2.3.1.16). Catalysed by acetyl-CoA acyltransferase: TEGAF0_15450.
- 3-[(3aS,4S,5R,7aS)-5-Hydroxy-7a-methyl-1-oxooctahydro-1H-inden-4-yl]-3-oxopropanoyl-CoA <=> (3aS,4S,5R,7aS)-5-Hydroxy-7a-methyl-1-oxooctahydro-1H-indene-4-carboxyl-CoA + Acetyl-CoA. 3-[(3aS,4S,5R,7aS)-5-Hydroxy-7a-methyl-1-oxooctahydro-1H-inden-4-yl]-3-oxopropanoyl-CoA + CoA <=> (3aS,4S,5R,7aS)-5-Hydroxy-7a-methyl-1-oxooctahydro-1H-indene-4-carboxyl-CoA + Acetyl-CoA (R13479, EC 2.3.1.16). Catalysed by acetyl-CoA acyltransferase: TEGAF0_15450.
- 9-Carboxy-6-methyl-3,7-dioxononanoyl-CoA <=> 7-Carboxy-4-methyl-5-oxoheptanoyl-CoA. 9-Carboxy-6-methyl-3,7-dioxononanoyl-CoA + CoA <=> 7-Carboxy-4-methyl-5-oxoheptanoyl-CoA + Acetyl-CoA (R13483, EC 2.3.1.16). Catalysed by acetyl-CoA acyltransferase: TEGAF0_15450.

## Other genes on the map
- TEGAF0_16600: monooxygenase [K17228; EC 1.14.14.35]
- TEGAF0_09480: cupin [K26933; EC 4.2.99.25]

## Modules complete in this genome
- Pentose phosphate pathway, non-oxidative phase, fructose-6P => ribose-5P (M00007)

## Related pathways
- Glycolysis / Gluconeogenesis; Citrate cycle (TCA cycle); Pentose phosphate pathway; Fructose and mannose metabolism; Ascorbate and aldarate metabolism; Purine metabolism; Glycine, serine and threonine metabolism; Lysine biosynthesis; Lysine degradation; Tyrosine metabolism; Phenylalanine metabolism; Chlorocyclohexane and chlorobenzene degradation; Benzoate degradation; Fluorobenzoate degradation; Phosphonate and phosphinate metabolism; Inositol phosphate metabolism; Pyruvate metabolism; Toluene degradation; Chloroalkane and chloroalkene degradation; Aminobenzoate degradation; Glyoxylate and dicarboxylate metabolism; Nitrotoluene degradation; Styrene degradation; Methane metabolism; Carbon fixation by Calvin cycle; Other carbon fixation pathways; Vitamin B6 metabolism; Nicotinate and nicotinamide metabolism; Pinene, camphor and geraniol degradation; Nitrogen metabolism; Sulfur metabolism
